Cyanoamino acid metabolism in [Ruminococcus] sp. Marseille-P328 & Blautia sp. 2789STDY5608844 & sp. 2789STDY5608844 (metagenomic species pangenome msp_0208)
Subsystem of Gut microbiome atlas model msp_0208, a genome-scale metabolic model of [Ruminococcus] sp. Marseille-P328 & Blautia sp. 2789STDY5608844 & sp. 2789STDY5608844 (metagenomic species pangenome msp_0208). It holds 5 reactions.
The model file names no subsystems; reactions are grouped by the subsystem or pathway that their identifiers have in BiGG, VMH, KEGG or MetaCyc, so a group may be only a fragment of its pathway.

1. gamma-Amino-gamma-cyanobutanoate aminohydrolase (rxn01377), EC 3.5.5.1
   NH3 + L-Glutamate => 2 H2O + H+ + 4-Amino-4-cyanobutanoic acid  (cytosol)

2. amygdalin beta-glucosidase (rxn02139), EC 3.2.1.117
   H2O + (R)-Amygdalin => D-Glucose + (R)-Prunasin  (cytosol)

3. (R)-Prunasin beta-D-glucohydrolase (rxn01860), EC 3.2.1.118
   H2O + (R)-Prunasin => D-Glucose + Mandelonitrile  (cytosol)

4. alpha-Aminopropiononitrile aminohydrolase (rxn02525), EC 3.5.5.1
   NH3 + Alanine => 2 H2O + H+ + alpha-Aminopropiononitrile  (cytosol)

5. nitrilase (rxn09519), EC 3.5.5.1
   NH3 + L-Alanine => 2 H2O + H+ + alpha-Aminopropiononitrile  (cytosol)